Cysteine and methionine metabolism - Aggregatibacter actinomycetemcomitans ANH9381
KEGG pathway aao00270
Organism: Aggregatibacter actinomycetemcomitans ANH9381 (Prokaryotes > Bacteria > other Gammaproteobacteria > Aggregatibacter)
Projected from a reference pathway through KEGG orthologs, so not all of it need apply to this organism.
Class: Metabolism > Amino acid metabolism

Cysteine and methionine are sulfur-containing amino acids. Cysteine is synthesized from serine through different pathways in different organism groups. In bacteria and plants, cysteine is converted from serine (via acetylserine) by transfer of hydrogen sulfide. In animals, methionine-derived homocysteine is used as sulfur source and its condensation product with serine (cystathionine) is converted to cysteine. Cysteine is metabolized to pyruvate in multiple routes. Methionine is an essential amino acid, which animals cannot synthesize. In bacteria and plants, methionine is synthesized from aspartate. S-Adenosylmethionine (SAM), synthesized from methionine and ATP, is a methyl group donor in many important transfer reactions including DNA methylation for regulation of gene expression. SAM may also be used to regenerate methionine in the methionine salvage pathway.

Methionine biosynthesis, aspartate => homoserine => methionine (module M00017, complete in this genome):
1) L-Aspartate => 4-Phospho-L-aspartate. ATP + L-Aspartate <=> ADP + 4-Phospho-L-aspartate (R00480, EC 2.7.2.4). Catalysed by bifunctional aspartokinase / homoserine dehydrogenase 1: ANH9381_1861.
2) 4-Phospho-L-aspartate => L-Aspartate 4-semialdehyde. L-Aspartate 4-semialdehyde + Orthophosphate + NADP+ <=> 4-Phospho-L-aspartate + NADPH + H+ (R02291, EC 1.2.1.11). Catalysed by aspartate-semialdehyde dehydrogenase: ANH9381_0831.
3) L-Aspartate 4-semialdehyde <=> L-Homoserine. L-Homoserine + NAD+ <=> L-Aspartate 4-semialdehyde + NADH + H+ (R01773, EC 1.1.1.3). Catalysed by bifunctional aspartokinase / homoserine dehydrogenase 1: ANH9381_1861. Alternatively: L-Homoserine + NADP+ <=> L-Aspartate 4-semialdehyde + NADPH + H+ (R01775, EC 1.1.1.3). Catalysed by bifunctional aspartokinase / homoserine dehydrogenase 1: ANH9381_1861.
4) L-Homoserine <=> O-Succinyl-L-homoserine. Succinyl-CoA + L-Homoserine <=> CoA + O-Succinyl-L-homoserine (R01777, EC 2.3.1.46). Catalysed by homoserine O-acetyltransferase/O-succinyltransferase: ANH9381_1592.
5) O-Succinyl-L-homoserine => L-Cystathionine. O-Succinyl-L-homoserine + L-Cysteine <=> L-Cystathionine + Succinate (R03260, EC 2.5.1.48). Catalysed by cystathionine gamma-synthase: ANH9381_0076.
6) From the product of step 3: L-Homoserine => O-Phospho-L-homoserine. ATP + L-Homoserine <=> ADP + O-Phospho-L-homoserine (R01771, EC 2.7.1.39). Catalysed by homoserine kinase: ANH9381_1862.
7) O-Phospho-L-homoserine => L-Cystathionine. Reaction R13363. No gene is listed for this step.
8) L-Cystathionine => L-Homocysteine. L-Cystathionine + H2O <=> L-Homocysteine + Ammonia + Pyruvate (R01286, EC 4.4.1.13). Catalysed by cysteine-S-conjugate beta-lyase: ANH9381_1241; cysteine-S-conjugate beta-lyase: ANH9381_0663.
9) L-Homocysteine => L-Methionine. 5-Methyltetrahydropteroyltri-L-glutamate + L-Homocysteine <=> Tetrahydropteroyltri-L-glutamate + L-Methionine (R04405, EC 2.1.1.14). Catalysed by 5-methyltetrahydropteroyltriglutamate--homocysteine methyltransferase: ANH9381_2006.

Cysteine biosynthesis, serine => cysteine (module M00021, complete in this genome):
1) L-Serine <=> O-Acetyl-L-serine. L-Serine + Acetyl-CoA <=> O-Acetyl-L-serine + CoA (R00586, EC 2.3.1.30). Catalysed by serine O-acetyltransferase: ANH9381_0633.
2) O-Acetyl-L-serine + Hydrogen sulfide => L-Cysteine. O-Acetyl-L-serine + Hydrogen sulfide <=> L-Cysteine + Acetate (R00897, EC 2.5.1.47). Catalysed by cysteine synthase: ANH9381_1902.

Cysteine biosynthesis, methionine => cysteine (module M00609, partly present):
1) L-Methionine => S-Adenosyl-L-methionine. Orthophosphate + Diphosphate + S-Adenosyl-L-methionine <=> ATP + L-Methionine + H2O (R00177, EC 2.5.1.6). Catalysed by S-adenosylmethionine synthetase: ANH9381_0207.
2) S-Adenosyl-L-methionine => S-Adenosyl-L-homocysteine. Reaction R10404. No gene is listed for this step.
3) S-Adenosyl-L-homocysteine => S-Ribosyl-L-homocysteine. S-Adenosyl-L-homocysteine + H2O <=> S-Ribosyl-L-homocysteine + Adenine (R00194, EC 3.2.2.9). Catalysed by adenosylhomocysteine nucleosidase: ANH9381_1405.
4) S-Ribosyl-L-homocysteine => L-Homocysteine. S-Ribosyl-L-homocysteine <=> (S)-4,5-Dihydroxypentane-2,3-dione + L-Homocysteine (R01291, EC 4.4.1.21). Catalysed by S-ribosylhomocysteine lyase: ANH9381_0512.
5) L-Homocysteine => L-Cystathionine. Reaction R10305. No gene is listed for this step.
6) L-Cystathionine <=> L-Cysteine. Reaction R01001. No gene is listed for this step.

Further reactions:
  5'-Methylthioadenosine => 5-Methylthio-D-ribose. 5'-Methylthioadenosine + H2O <=> Adenine + 5-Methylthio-D-ribose (R01401, EC 3.2.2.9). Catalysed by adenosylhomocysteine nucleosidase: ANH9381_1405.
  5'-Methylthioadenosine => S-Methyl-5-thio-D-ribose 1-phosphate. 5'-Methylthioadenosine + Orthophosphate <=> Adenine + S-Methyl-5-thio-D-ribose 1-phosphate (R01402, EC 2.4.2.28). Catalysed by purine-nucleoside/S-methyl-5'-thioadenosine phosphorylase / adenosine deaminase: ANH9381_0731.
  S-Adenosyl-L-methionine => S-Adenosyl-L-homocysteine. S-Adenosyl-L-methionine + DNA cytosine <=> S-Adenosyl-L-homocysteine + 5-Methylcytosine in DNA (R04858, EC 2.1.1.37). Catalysed by DNA (cytosine-5)-methyltransferase 1: ANH9381_1235.
  L-Homoserine => O-Acetyl-L-homoserine. Acetyl-CoA + L-Homoserine <=> CoA + O-Acetyl-L-homoserine (R01776, EC 2.3.1.31). Catalysed by homoserine O-acetyltransferase/O-succinyltransferase: ANH9381_1592.
  O-Acetyl-L-homoserine => L-Homocysteine. O-Acetyl-L-homoserine + Thiosulfate + Thioredoxin + H+ <=> L-Homocysteine + Sulfite + Thioredoxin disulfide + Acetate (R02026). Catalysed by cystathionine gamma-synthase: ANH9381_0076.
  O-Acetyl-L-homoserine => L-Cystathionine. O-Acetyl-L-homoserine + L-Cysteine <=> L-Cystathionine + Acetate (R03217, EC 2.5.1.48). Catalysed by cystathionine gamma-synthase: ANH9381_0076.
  O-Succinyl-L-homoserine => 2-Oxobutanoate. O-Succinyl-L-homoserine + H2O <=> 2-Oxobutanoate + Succinate + Ammonia (R00999, EC 2.5.1.48). Catalysed by cystathionine gamma-synthase: ANH9381_0076.
  2-Oxobutanoate <=> (S)-2-Aminobutanoate. (S)-2-Aminobutanoate + 2-Oxoglutarate <=> 2-Oxobutanoate + L-Glutamate (R10991, EC 2.6.1.42). Catalysed by branched-chain amino acid aminotransferase: ANH9381_1431.
  (S)-2-Aminobutanoate => gamma-L-Glutamyl-L-2-aminobutyrate. ATP + L-Glutamate + (S)-2-Aminobutanoate <=> ADP + Orthophosphate + gamma-L-Glutamyl-L-2-aminobutyrate (R10993, EC 6.3.2.2). Catalysed by glutamate---cysteine ligase: ANH9381_0224.
  O-Succinyl-L-homoserine => L-Homocysteine. O-Succinyl-L-homoserine + Hydrogen sulfide <=> L-Homocysteine + Succinate (R01288, EC 2.5.1.48). Catalysed by cystathionine gamma-synthase: ANH9381_0076.
  L-Cysteine <=> Pyruvate. L-Cysteine + H2O <=> Hydrogen sulfide + Pyruvate + Ammonia (R00782, EC 4.4.1.13). Catalysed by cysteine-S-conjugate beta-lyase: ANH9381_1241; cysteine-S-conjugate beta-lyase: ANH9381_0663.
  3-Sulfino-L-alanine => 3-Sulfinylpyruvate. 3-Sulfino-L-alanine + 2-Oxoglutarate <=> 3-Sulfinylpyruvate + L-Glutamate (R02619, EC 2.6.1.1). Catalysed by aspartate aminotransferase: ANH9381_1687.
  L-Cysteine <=> Mercaptopyruvate. L-Cysteine + 2-Oxoglutarate <=> Mercaptopyruvate + Glutamate (R00896, EC 2.6.1.1). Catalysed by aspartate aminotransferase: ANH9381_1687.
  L-Cysteate <=> 3-Sulfopyruvate. L-Cysteate + 2-Oxoglutarate <=> 3-Sulfopyruvate + L-Glutamate (R02433, EC 2.6.1.1). Catalysed by aspartate aminotransferase: ANH9381_1687.
  L-Cysteine <=> D-Cysteine (R00903, EC 5.1.1.10). Catalysed by amino-acid racemase: ANH9381_0863.
  L-Cystine => Thiocysteine. L-Cystine + H2O <=> Pyruvate + Ammonia + Thiocysteine (R02408, EC 4.4.1.13). Catalysed by cysteine-S-conjugate beta-lyase: ANH9381_1241; cysteine-S-conjugate beta-lyase: ANH9381_0663.
  L-Serine => Dehydroalanine. L-Serine <=> Dehydroalanine + H2O (R00590, EC 4.3.1.17). Catalysed by L-serine dehydratase: ANH9381_0210.
  O-Phospho-L-serine <=> 3-Phosphonooxypyruvate. O-Phospho-L-serine + 2-Oxoglutarate <=> 3-Phosphonooxypyruvate + L-Glutamate (R04173, EC 2.6.1.52). Catalysed by phosphoserine aminotransferase: ANH9381_2170.
  3-Phosphonooxypyruvate <=> 3-Phospho-D-glycerate. 3-Phospho-D-glycerate + NAD+ <=> 3-Phosphonooxypyruvate + NADH + H+ (R01513, EC 1.1.1.95). Catalysed by D-3-phosphoglycerate dehydrogenase / 2-oxoglutarate reductase: ANH9381_1874.
  O-Phospho-L-serine => L-Cysteine. O-Phospho-L-serine + Hydrogen sulfide <=> L-Cysteine + Orthophosphate (R07274, EC 2.5.1.47). Catalysed by cysteine synthase: ANH9381_1902.
  (2R)-3-Sulfolactate <=> 3-Sulfopyruvate. (2R)-3-Sulfolactate + NAD+ <=> 3-Sulfopyruvate + NADH + H+ (R07136, EC 1.1.1.37). Catalysed by malate dehydrogenase: ANH9381_1433.

Compounds on the reference map, across all species:
S-Adenosyl-L-methionine; S-Adenosyl-L-homocysteine; Pyruvate; L-Alanine; L-Aspartate; Glutathione; Sulfate; L-Serine; L-Methionine; Sulfite; L-Cysteine; 2-Oxobutanoate; L-Homocysteine; 5'-Methylthioadenosine; 3-Phospho-D-glycerate; L-Homoserine; Hydrogen sulfide; Methanethiol; L-Aspartate 4-semialdehyde; L-Cystine; L-Cysteate; 3-Sulfino-L-alanine; D-Cysteine; Mercaptopyruvate; O-Acetyl-L-serine; O-Phospho-L-serine; O-Acetyl-L-homoserine; O-Succinyl-L-homoserine; S-Adenosylmethioninamine; 4-Methylthio-2-oxobutanoic acid; 1-Aminocyclopropane-1-carboxylate; L-Homocystine; Thiocysteine; Dehydroalanine; L-Cystathionine; (S)-2-Aminobutanoate; L-Methionine S-oxide; 4-Phospho-L-aspartate; 5-Methylthio-D-ribose; N-Formylmethionine; 3-Phosphonooxypyruvate; S-Inosyl-L-homocysteine; S-Ribosyl-L-homocysteine; S-Methyl-5-thio-D-ribose 1-phosphate; S-Methyl-5-thio-D-ribulose 1-phosphate; Nicotianamine; Aminoacyl-L-methionine; S-Glutathionyl-L-cysteine; 3-Sulfinylpyruvate; 3-Sulfopyruvate; 3-Mercaptolactate; S-Sulfo-L-cysteine; Ethylene; 3-(Methylthio)propanoate; Sulfur dioxide; 1-Deoxy-D-xylulose 5-phosphate; HSO3-; (S)-3-Sulfolactate; (2R)-3-Sulfolactate; 1,2-Dihydroxy-5-(methylthio)pent-1-en-3-one; 2,3-Diketo-5-methylthiopentyl-1-phosphate; 2-Hydroxy-3-keto-5-methylthiopentenyl-1-phosphate; N-Acyl-L-homoserine lactone; 5'-S-Methyl-5'-thioinosine; gamma-L-Glutamyl-L-2-aminobutyrate; Ophthalmate; S-Methyl-1-thio-D-xylulose 5-phosphate

Modules complete in this genome:
  Cysteine biosynthesis, serine => cysteine (M00021)
  Methionine biosynthesis, aspartate => homoserine => methionine (M00017)

Related pathways:
  Glycolysis / Gluconeogenesis; Alanine, aspartate and glutamate metabolism; Glycine, serine and threonine metabolism; Valine, leucine and isoleucine biosynthesis; Taurine and hypotaurine metabolism; Glutathione metabolism; Pyruvate metabolism; Propanoate metabolism; Pantothenate and CoA biosynthesis; Terpenoid backbone biosynthesis; Sulfur metabolism
